Cardiolipin Biosynthesis CL(13:0/13:0/15:0/18:0) (SMP0665590)

Organism: Rattus norvegicus
Category: Metabolite Pathway / Metabolic
Propagated by homology from SMP0225079

Summary
Cardiolipin (CL) is an important component of the inner mitochondrial membrane where it constitutes about 20% of the total lipid composition. It is essential for the optimal function of numerous enzymes that are involved in mitochondrial energy metabolism (Wikipedia). Cardiolipin biosynthesis occurs mainly in the mitochondria, but there also exists an alternative synthesis route for CDP-diacylglycerol that takes place in the endoplasmic reticulum. This second route may supplement this pathway. All membrane-localized enzymes are coloured dark green in the image. First, dihydroxyacetone phosphate (or glycerone phosphate) from glycolysis is used by the cytosolic enzyme glycerol-3-phosphate dehydrogenase [NAD(+)] to synthesize sn-glycerol 3-phosphate. Second, the mitochondrial outer membrane enzyme glycerol-3-phosphate acyltransferase esterifies an acyl-group to the sn-1 position of sn-glycerol 3-phosphate to form 1-acyl-sn-glycerol 3-phosphate (lysophosphatidic acid or LPA). Third, the enzyme 1-acyl-sn-glycerol-3-phosphate acyltransferase converts LPA into phosphatidic acid (PA or 1,2-diacyl-sn-glycerol 3-phosphate) by esterifying an acyl-group to the sn-2 position of the glycerol backbone. PA is then transferred to the inner mitochondrial membrane to continue cardiolipin synthesis. Fourth, magnesium-dependent phosphatidate cytidylyltransferase catalyzes the conversion of PA into CDP-diacylglycerol. Fifth, CDP-diacylglycerol--glycerol-3-phosphate 3-phosphatidyltransferase synthesizes phosphatidylglycerophosphate (PGP). Sixth, phosphatidylglycerophosphatase and protein-tyrosine phosphatase dephosphorylates PGP to form phosphatidylglycerol (PG). Last, cardiolipin synthase catalyzes the synthesis of cardiolipin by transferring a phosphatidyl group from a second CDP-diacylglycerol to PG. It requires a divalent metal cation cofactor.

References
PMID 15057822, PMID 22673903, PMID 15489334, PMID 15632090